Organism: Saccharomyces cerevisiae
Category: Metabolite Pathway / Metabolic

Description
The biosynthesis of cardiolipin (CL) begins in the endoplasmic reticulum. Glycerone phosphate interacts with an NADPH resulting in the release of NADP and glycerol 3-phosphate. Glycerol 3-phosphate reacts with glycerol-3-phosphate O-acyltransferase resulting in the release of 1-acyl-sn-glycerol 3-phosphate (lysophosphatidic acid or LysoPA). The resulting compound reacts with an acyl-CoA via lysophosphatidate acyltransferase, resulting in the release of a phosphatidic acid (PA or 1,2-diacyl-sn-glycerol 3-phosphate). Phosphatidic acid is transported to the mitochondrial outer membrane. Once in, it gets transported into the mitochondrial inner membrane. The phosphatidic acid reacts with cytidine triphosphate through a phosphatidate cytidyltransferase resulting in the release of a CDP-diacylglycerol (CDP-DG). The resulting compound reacts with a glycerol 3-phosphate through a CDP-diacylglycerol-glycerol-3-phosphate 3-phosphatidyltransferase resulting in the release of cytidine monophosphate and phosphatidylglycerophosphate (PGP). PGP reacts with phosphatidylglycerophosphatase GEP4 resulting in the release of phosphatidylglycerol (PG). PG reacts with a CDP-DG through a cardiolipin synthase resulting in the release of CL and cytidine monophosphate. Cardiolipin remodelling begins with the removal of an acyl chain to form 1-monolysocardiolipin (1-MLCL) via the lipase Cld1p. This is followed by the enzyme Taz1p transferring an acyl chain from a phospholipid (e.g. phosphatidylcholine) to reform cardiolipin.

Proteins
Glycerol-3-phosphate O-acyltransferase 2 (GPT2, P36148); Glycerol-3-phosphate O-acyltransferase 1 (SCT1, P32784); acyl-CoA:lyso-phospholipid acyltransferase (ALE1, Q08548); Probable 1-acyl-sn-glycerol-3-phosphate acyltransferase (SLC1, P33333); Lipase 4 (TGL4, P36165); Lysophosphatidic acid:oleoyl-CoA acyltransferase 1 (LOA1, Q06508); Lipase 5 (TGL5, Q12043); CDP-diacylglycerol--glycerol-3-phosphate 3-phosphatidyltransferase (PGS1, P25578); Phosphatidate cytidylyltransferase, mitochondrial (TAM41, P53230); Phosphatidylglycerophosphatase GEP4, mitochondrial (GEP4, P38812); Protein UPS1, mitochondrial (UPS1, Q05776); Mitochondrial distribution and morphology protein 34 (MDM34, P53083); Phosphatidate cytidylyltransferase (CDS1, P38221); Mitochondrial distribution and morphology protein 35 (MDM35, O60200); Maintenance of mitochondrial morphology protein 1 (MMM1, P41800); Mitochondrial distribution and morphology protein 10 (MDM10, P18409); Mitochondrial distribution and morphology protein 12 (MDM12, Q92328); Cardiolipin synthase (CMP-forming) (CRD1, Q07560); lipase Cldp1 (CENPK1137D_3078, N1P9W4); transacylase Taz1p (CENPK1137D_1833, N1NWI7)

Metabolites
(2E)-Hexadecenoyl-CoA; 1-MLCL(0:0/16:0/16:0/16:0); 1-palmitoylglycerol 3-phosphate; 2-MLCL(16:0/16:0/16:0/0:0); CDP-DG(14:1(9Z)/14:1(11Z)); CDP-DG(18:1(9Z)/24:0); CL(14:1(9Z)/14:1(11Z)/18:1(9Z)/24:0); Coenzyme A; Cytidine monophosphate; Cytidine triphosphate; Glycerol 3-phosphate; Glycerone phosphate; Hydrogen Ion; NADP; NADPH; PA(14:1(9Z)/14:1(11Z)); PG(16:0/16:0); PGP(16:0/16:0); Palmityl-CoA; Phosphate; Pyrophosphate; Water

Steps
1. Hydrogen Ion + Glycerone phosphate + NADPH => NADP + Glycerol 3-phosphate
2. (2E)-Hexadecenoyl-CoA + Glycerol 3-phosphate => Coenzyme A + 1-palmitoylglycerol 3-phosphate; enzyme: Glycerol-3-phosphate O-acyltransferase (GPT2, SCT1)
3. Palmityl-CoA + 1-palmitoylglycerol 3-phosphate => Coenzyme A + PA(14:1(9Z)/14:1(11Z)); enzyme: oleoyl-CoA: lysophosphatidate acyltransferase (LOA1, ALE1, TGL4, SLC1, TGL5)
4. Transport: PA(14:1(9Z)/14:1(11Z)) [Endoplasmic Reticulum] => PA(14:1(9Z)/14:1(11Z)) [Mitochondrial Outer Membrane]; transporter: ERMES COMPLEX (MMM1, MDM12, MDM10, MDM34)
5. Transport: PA(14:1(9Z)/14:1(11Z)) [Mitochondrial Outer Membrane] => PA(14:1(9Z)/14:1(11Z)) [Inner Membrane]; transporter: Ups1/Mdm35p heterodimer (UPS1, MDM35)
6. Cytidine triphosphate + Hydrogen Ion + PA(14:1(9Z)/14:1(11Z)) => CDP-DG(14:1(9Z)/14:1(11Z)) + Pyrophosphate; enzyme: Phosphatidate cytidylyltransferase (CDS1, TAM41); EC 2.7.7.41
7. CDP-DG(14:1(9Z)/14:1(11Z)) + Glycerol 3-phosphate => Cytidine monophosphate + PGP(16:0/16:0) + Hydrogen Ion; enzyme: CDP-diacylglycerol--glycerol-3-phosphate 3-phosphatidyltransferase (PGS1); EC 2.7.8.5
8. Water + PGP(16:0/16:0) => PG(16:0/16:0) + Phosphate; enzyme: Phosphatidylglycerophosphatase GEP4, mitochondrial (GEP4); EC 3.1.3.27
9. PG(16:0/16:0) + CDP-DG(18:1(9Z)/24:0) => Cytidine monophosphate + CL(14:1(9Z)/14:1(11Z)/18:1(9Z)/24:0) + Hydrogen Ion; enzyme: Cardiolipin synthase (CMP-forming) (CRD1); EC 2.7.8.41
10. CL(14:1(9Z)/14:1(11Z)/18:1(9Z)/24:0) => CL(14:1(9Z)/14:1(11Z)/18:1(9Z)/24:0) (the change is not specified)
11. CL(14:1(9Z)/14:1(11Z)/18:1(9Z)/24:0) => 1-MLCL(0:0/16:0/16:0/16:0); enzyme: lipase Cldp1 (CENPK1137D_3078)
12. 1-MLCL(0:0/16:0/16:0/16:0) => 2-MLCL(16:0/16:0/16:0/0:0)
13. 2-MLCL(16:0/16:0/16:0/0:0) => 2-MLCL(16:0/16:0/16:0/0:0) (the change is not specified)
14. 2-MLCL(16:0/16:0/16:0/0:0) => CL(14:1(9Z)/14:1(11Z)/18:1(9Z)/24:0); enzyme: transacylase Taz1p (CENPK1137D_1833)

References
PMID 8196651, PMID 7961476, PMID 15210723, PMID 7476212, PMID 8789261, PMID 9169874, PMID 11544256, PMID 8196765, PMID 24374639, PMID 7608137, PMID 1332308, PMID 8972579, PMID 8203164

Pathway: Cardiolipin Biosynthesis CL(14:1(9Z)/14:1(11Z)/18:1(9Z)/24:0) (SMP0009638, PW010496)